Model Exported from COBRA Toolbox (bnsb-lab-iith/NAViFluX): Carbapenem biosynthesis
Organism: an organism or community that the file does not name
3 reactions and 2 genes.

1. ATP + L-Glutamate <=> ADP + L-Glutamyl 5-phosphate (R00239__cytop)
   ATP + L-Glutamate <=> ADP + L-Glutamyl 5-phosphate  (cytosol)
   Genes: CNAG_05386 or CNAG_05386

2. L-Glutamate 5-semialdehyde + Orthophosphate + NADP+ => L-Glutamyl 5-phosphate + NADPH + H+ (R03313__cytop)
   NADPH + H+ + L-Glutamyl 5-phosphate => NADP+ + Orthophosphate + L-Glutamate 5-semialdehyde  (cytosol)
   Genes: CNAG_04990

3. L-Glutamate 5-semialdehyde => H2O + (S)-1-Pyrroline-5-carboxylate (R03314__cytop)
   L-Glutamate 5-semialdehyde => H2O + (S)-1-Pyrroline-5-carboxylate  (cytosol)